Lactobacillus satsumensis DSM 16230 = JCM 12392 (Tjmoutinho/Lactobacillus): Carbon fixation in photosynthetic organisms
Organism: Liquorilactobacillus satsumensis DSM 16230 = JCM 12392
4 reactions and 11 genes.
The model file names no subsystems; reactions are grouped by the subsystem or pathway that their identifiers have in BiGG, VMH, KEGG or MetaCyc, so a group may be only a fragment of its pathway.

- Sedoheptulose 1,7-bisphosphate <-> Glycerone-phosphate + D-Erythrose4-phosphate in the cytosol. Sedoheptulose 1,7-bisphosphate D-glyceraldehyde-3-phosphate-lyase (EC 4.1.2.-, 4.1.2.13), encoded by 1423801_._3_._peg_._2541 or 1423801_._3_._peg_._2542.
- D-fructose-6-phosphate + Glyceraldehyde3-phosphate <-> D-Xylulose5-phosphate + D-Erythrose4-phosphate in the cytosol. D-Fructose 6-phosphate:D-glyceraldehyde-3-phosphate glycolaldehyde transferase (EC 2.2.1.1), encoded by 1423801_._3_._peg_._2344 or 1423801_._3_._peg_._2974 or 1423801_._3_._peg_._2975 or 1423801_._3_._peg_._2976.
- H2O + Sedoheptulose 1,7-bisphosphate -> Phosphate + Sedoheptulose7-phosphate in the cytosol. Sedoheptulose 1,7-bisphosphate 1-phosphohydrolase (EC 3.1.3.11, 3.1.3.37), encoded by 1423801_._3_._peg_._242 or 1423801_._3_._peg_._2751.
- Phosphate + D-fructose-6-phosphate -> H2O + Acetylphosphate + D-Erythrose4-phosphate in the cytosol. D-fructose-6-phosphate D-erythrose-4-phosphate-lyase (adding phosphate; acetyl-phosphate-forming) (EC 4.1.2.22), encoded by 1423801_._3_._peg_._2640 or 1423801_._3_._peg_._2641 or 1423801_._3_._peg_._2642.